One subsystem of Path2Models BMID000000140264, a genome-scale metabolic model of Escherichia coli O1:K1 / APEC: 20 reactions and 26 genes.
The model assigns no subsystems; reactions are grouped by the KEGG pathway of their KEGG reaction, so a group may be only a fragment of its pathway. Arrows are two-way because the pipeline did not curate directions.

reaction | equation | compartment | EC | gene rule | PMID
D-fructose-1,6-bisphosphate D-glyceraldehyde-3-phosphate-lyase (glycerone-phosphate-forming) | D-fructofuranose 1,6-bisphosphate(4-) ⇌ D-glyceraldehyde 3-phosphate + glycerone phosphate | intracellular | 4.1.2.13 | APECO1_2802 or APECO1_2803 or APECO1_3608 or APECO1_4448 | -
D-glyceraldehyde-3-phosphate:NAD+ oxidoreductase (phosphorylating) | H(+) + NADH(2-) + 3-phosphonato-D-glyceroyl phosphate(4-) ⇌ D-glyceraldehyde 3-phosphate + NAD(+) + phosphate | intracellular | 1.2.1.12, 1.2.1.13, 1.2.1.59 | APECO1_567 or APECO1_847 | -
D-glyceraldehyde-3-phosphate aldose-ketose-isomerase | glycerone phosphate ⇌ D-glyceraldehyde 3-phosphate | intracellular | 5.3.1.1 | APECO1_2550 | -
Sedoheptulose-7-phosphate:D-glyceraldehyde-3-phosphate glycolaldehyde transferase | sedoheptulose 7-phosphate(2-) + D-glyceraldehyde 3-phosphate ⇌ D-xylulose 5-phosphate(2-) + D-ribose 5-phosphate | intracellular | 2.2.1.1 | APECO1_2641 or APECO1_3594 or APECO1_4092 | -
D-ribose-5-phosphate aldose-ketose-isomerase | D-ribulose 5-phosphate(2-) ⇌ D-ribose 5-phosphate | intracellular | 5.3.1.20, 5.3.1.6 | APECO1_2360 or APECO1_3615 | -
D-Ribulose-5-phosphate 3-epimerase | D-xylulose 5-phosphate(2-) ⇌ D-ribulose 5-phosphate(2-) | intracellular | 5.1.3.1 | APECO1_3077 | -
ATP:D-ribulose-5-phosphate 1-phosphotransferase | H(+) + D-ribulose 1,5-bisphosphate(4-) + ADP ⇌ D-ribulose 5-phosphate(2-) + ATP | intracellular | 2.7.1.19 | APECO1_3100 | -
D-Fructose 6-phosphate:D-glyceraldehyde-3-phosphate glycolaldehyde transferase | D-xylulose 5-phosphate(2-) + D-erythrose 4-phosphate(2-) ⇌ D-glyceraldehyde 3-phosphate + beta-D-fructofuranose 6-phosphate(2-) | intracellular | 2.2.1.1 | APECO1_2641 or APECO1_3594 or APECO1_4092 | -
D-glyceraldehyde-3-phosphate:NADP+ oxidoreductase (phosphorylating) | H(+) + 3-phosphonato-D-glyceroyl phosphate(4-) + NADPH ⇌ NADP(+) + D-glyceraldehyde 3-phosphate + phosphate | intracellular | 1.2.1.13, 1.2.1.59 | APECO1_567 or APECO1_847 | -
(S)-Malate:NADP+ oxidoreductase(oxaloacetate-decarboxylating) | CO(2) + pyruvate + NADPH ⇌ NADP(+) + (S)-malate | intracellular | 1.1.1.38, 1.1.1.39, 1.1.1.40, 4.1.1.3 | APECO1_4094 | -
(S)-malate:NAD+ oxidoreductase | H(+) + NADH(2-) + oxaloacetate ⇌ NAD(+) + (S)-malate | intracellular | 1.1.1.299, 1.1.1.37, 1.1.1.38 | APECO1_3208 | -
(S)-malate:NAD+ oxidoreductase (decarboxylating) | NAD(+) + (S)-malate ⇌ NADH(2-) + CO(2) + pyruvate | intracellular | 1.1.1.38, 1.1.1.39, 1.1.1.40, 4.1.1.3 | APECO1_615 or APECO1_4094 | -
ATP:oxaloacetate carboxy-lyase (transphosphorylating;phosphoenolpyruvate-forming) | CO(2) + ADP + phosphoenolpyruvate ⇌ ATP + oxaloacetate | intracellular | 4.1.1.49 | APECO1_3061 or APECO1_2511 | -
L-Aspartate:2-oxoglutarate aminotransferase | oxaloacetate + L-glutamate ⇌ 2-oxoglutarate + L-aspartate(1-) | intracellular | 2.6.1.1 | APECO1_40 or APECO1_4274 | -
L-Alanine:2-oxoglutarate aminotransferase | pyruvate + L-glutamate ⇌ 2-oxoglutarate + L-alanine zwitterion | intracellular | 2.6.1.2 | APECO1_4274 or APECO1_40 | -
phosphate:oxaloacetate carboxy-lyase (adding phosphate;phosphoenolpyruvate-forming) | H(+) + oxaloacetate + phosphate ⇌ CO(2) + H2O + phosphoenolpyruvate | intracellular | 4.1.1.31 | APECO1_2511 or APECO1_3061 | -
(S)-malate:NADP+ oxidoreductase | H(+) + oxaloacetate + NADPH ⇌ NADP(+) + (S)-malate | intracellular | 1.1.1.299, 1.1.1.82 | APECO1_3208 | -
D-Fructose-1,6-bisphosphate 1-phosphohydrolase | H2O + D-fructofuranose 1,6-bisphosphate(4-) ⇌ beta-D-fructofuranose 6-phosphate(2-) + phosphate | intracellular | 3.1.3.11 | APECO1_2160 or APECO1_2544 or APECO1_2553 or APECO1_793 | -
Sedoheptulose 1,7-bisphosphate D-glyceraldehyde-3-phosphate-lyase | D-erythrose 4-phosphate(2-) + glycerone phosphate ⇌ sedoheptulose 1,7-bisphosphate(4-) | intracellular | 4.1.2.-, 4.1.2.13 | APECO1_2802 or APECO1_2803 or APECO1_3608 or APECO1_4448 | -
ATP:3-phospho-D-glycerate 1-phosphotransferase | 3-phosphonato-D-glyceroyl phosphate(4-) + ADP ⇌ 3-phospho-D-glycerate + ATP | intracellular | 2.7.2.3 | APECO1_3607 | -

Genes: APECO1_2802, APECO1_2803, APECO1_3608, APECO1_4448, APECO1_567, APECO1_847, APECO1_2550, APECO1_2160, APECO1_2544, APECO1_2553, APECO1_793, APECO1_3607, APECO1_3061, APECO1_2511, APECO1_3208, APECO1_2641, APECO1_3594, APECO1_4092, APECO1_2360, APECO1_3615, APECO1_3077, APECO1_40, APECO1_4274, APECO1_615, APECO1_4094, APECO1_3100

Subsystem: Carbon fixation in photosynthetic organisms